# Metabolic pathways - Erythrobacteraceae bacterium WH01K (part 3 of 4)
KEGG pathway ebk01100
Organism: Erythrobacteraceae bacterium WH01K (Prokaryotes > Bacteria > Alphaproteobacteria > unclassified Erythrobacteraceae)
Genes are placed on KEGG's reference pathway by orthology. The organism may not use every step.
Only part of this genome's gene assignments is listed here.

Glycine cleavage system (module M00621, partly present):
4. From the substrate of step 2: Glycine + Tetrahydrofolate <=> Ammonia + 5,10-Methylenetetrahydrofolate. Glycine + Tetrahydrofolate + NAD+ <=> 5,10-Methylenetetrahydrofolate + Ammonia + CO2 + NADH + H+ (R01221, EC 1.4.1.27). Catalysed by glycine cleavage system P protein (glycine dehydrogenase) subunit 1: gcvPA; dihydrolipoyl dehydrogenase: lpdA; glycine cleavage system T protein (aminomethyltransferase): gcvT; glycine cleavage system H protein: gcvH (PF049_12975).

Ornithine-ammonia cycle (module M00978, partly present):
1. Ammonia <=> L-Glutamine. ATP + L-Glutamate + Ammonia <=> ADP + Orthophosphate + L-Glutamine (R00253, EC 6.3.1.2). Catalysed by glutamine synthetase: glnA (PF049_05510).
2. L-Glutamine <=> Carbamoyl phosphate. Reaction R00575 (carB, carA), as in step 1 of module M00051.
3. Carbamoyl phosphate <=> L-Citrulline. Carbamoyl phosphate + L-Ornithine <=> Orthophosphate + L-Citrulline (R01398, EC 2.1.3.3). Catalysed by ornithine carbamoyltransferase: argF (PF049_01420).
4. L-Citrulline <=> N-(L-Arginino)succinate. Reaction R01954.
5. N-(L-Arginino)succinate <=> L-Arginine. Reaction R01086 (argH), as in step 8 of module M00845.
6. L-Arginine <=> CO2 + Ammonia. Reaction R13308.

Pyrimidine ribonucleotide biosynthesis, UMP => UDP/UTP,CDP/CTP (module M00052, partly present):
1. UMP <=> UDP. ATP + UMP <=> ADP + UDP (R00158, EC 2.7.4.22). Catalysed by uridylate kinase: pyrH (PF049_06915).
2. UDP <=> UTP. ATP + UDP <=> ADP + UTP (R00156, EC 2.7.4.6). Catalysed by nucleoside-diphosphate kinase: ndk.
3. UTP <=> CTP. Reaction R00571 or R00573.
4. CTP <=> CDP. ATP + CDP <=> ADP + CTP (R00570, EC 2.7.4.6). Catalysed by nucleoside-diphosphate kinase: ndk.

NAD biosynthesis, aspartate => quinolinate => NAD (module M00115, partly present):
1. L-Aspartate <=> Iminoaspartate. L-Aspartate + Oxygen <=> Iminoaspartate + Hydrogen peroxide (R00481, EC 1.4.3.16). Catalysed by L-aspartate oxidase: nadB (PF049_03590).
2. Iminoaspartate <=> Quinolinate. Quinolinate + 2 H2O + Orthophosphate <=> Iminoaspartate + Glycerone phosphate (R04292, EC 2.5.1.72). Catalysed by quinolinate synthase: nadA (PF049_04760).
3. Quinolinate <=> Nicotinate D-ribonucleotide. Nicotinate D-ribonucleotide + Diphosphate + CO2 <=> Quinolinate + 5-Phospho-alpha-D-ribose 1-diphosphate (R03348, EC 2.4.2.19). Catalysed by nicotinate-nucleotide pyrophosphorylase (carboxylating): nadC (PF049_02475).
4. Nicotinate D-ribonucleotide <=> Deamino-NAD+. Reaction R03005.
5. Deamino-NAD+ <=> NAD+. Reaction R00189 or R00257.

Threonine biosynthesis, aspartate => homoserine => threonine (module M00018, partly present):
1. L-Aspartate <=> 4-Phospho-L-aspartate. Reaction R00480.
2. 4-Phospho-L-aspartate <=> L-Aspartate 4-semialdehyde. Reaction R02291 (PF049_10245), as in step 2 of module M00016.
3. L-Aspartate 4-semialdehyde <=> L-Homoserine. Reaction R01773 or R01775.
4. L-Homoserine <=> O-Phospho-L-homoserine. ATP + L-Homoserine <=> ADP + O-Phospho-L-homoserine (R01771, EC 2.7.1.39). Catalysed by homoserine kinase type II: thrB (PF049_05405).
5. O-Phospho-L-homoserine <=> L-Threonine. O-Phospho-L-homoserine + H2O <=> L-Threonine + Orthophosphate (R01466, EC 4.2.3.1). Catalysed by threonine synthase: thrC (PF049_06460).

Isoleucine biosynthesis, pyruvate => 2-oxobutanoate (module M00535, partly present):
1. Pyruvate <=> (R)-2-Methylmalate. Reaction R07399.
2. (R)-2-Methylmalate <=> 2-Methylmaleate. (R)-2-Methylmalate <=> 2-Methylmaleate + H2O (R03896, EC 4.2.1.35). Catalysed by 3-isopropylmalate/(R)-2-methylmalate dehydratase large subunit: leuC; 3-isopropylmalate/(R)-2-methylmalate dehydratase small subunit: leuD.
3. 2-Methylmaleate <=> D-erythro-3-Methylmalate. 2-Methylmaleate + H2O <=> D-erythro-3-Methylmalate (R03898, EC 4.2.1.35). Catalysed by 3-isopropylmalate/(R)-2-methylmalate dehydratase large subunit: leuC; 3-isopropylmalate/(R)-2-methylmalate dehydratase small subunit: leuD.
4. D-erythro-3-Methylmalate <=> 2-Oxobutanoate. 2-Oxobutanoate + CO2 + NADH + H+ <=> D-erythro-3-Methylmalate + NAD+ (R00994, EC 1.1.1.85). Catalysed by 3-isopropylmalate dehydrogenase: leuB.

Thiamine biosynthesis, archaea, AIR (+ NAD+) => TMP/TPP (module M00896, partly present):
1. Glycine + NAD+ <=> ADP-5-ethyl-4-methylthiazole-2-carboxylate. Reaction R12026.
2. ADP-5-ethyl-4-methylthiazole-2-carboxylate <=> 2-(2-Carboxy-4-methylthiazol-5-yl)ethyl phosphate. Reaction R10711.
3. New starting compound: Aminoimidazole ribotide <=> 4-Amino-2-methyl-5-(phosphooxymethyl)pyrimidine. Aminoimidazole ribotide + S-Adenosyl-L-methionine <=> 4-Amino-2-methyl-5-(phosphooxymethyl)pyrimidine + 5'-Deoxyadenosine + L-Methionine + Formate + CO (R03472, EC 4.1.99.17). Catalysed by phosphomethylpyrimidine synthase: thiC (PF049_12785).
4. 4-Amino-2-methyl-5-(phosphooxymethyl)pyrimidine <=> 4-Amino-5-hydroxymethyl-2-methylpyrimidine diphosphate. ATP + 4-Amino-2-methyl-5-(phosphooxymethyl)pyrimidine <=> ADP + 4-Amino-5-hydroxymethyl-2-methylpyrimidine diphosphate (R04509, EC 2.7.4.7). Catalysed by hydroxymethylpyrimidine/phosphomethylpyrimidine kinase: thiD (PF049_13325).
5. 4-Amino-5-hydroxymethyl-2-methylpyrimidine diphosphate + 2-(2-Carboxy-4-methylthiazol-5-yl)ethyl phosphate <=> Thiamin monophosphate. Reaction R10712.
6. Thiamin monophosphate <=> Thiamin diphosphate. ATP + Thiamin monophosphate <=> ADP + Thiamin diphosphate (R00617, EC 2.7.4.16). Catalysed by thiamine-monophosphate kinase: thiL (PF049_06280).

Serine biosynthesis, glycerate-3P => serine (module M00020, partly present):
1. 3-Phospho-D-glycerate <=> 3-Phosphonooxypyruvate. 3-Phospho-D-glycerate + NAD+ <=> 3-Phosphonooxypyruvate + NADH + H+ (R01513, EC 1.1.1.95). Catalysed by D-3-phosphoglycerate dehydrogenase / 2-oxoglutarate reductase: serA (PF049_05790).
2. 3-Phosphonooxypyruvate <=> O-Phospho-L-serine. Reaction R04173.
3. O-Phospho-L-serine <=> L-Serine. O-Phospho-L-serine + H2O <=> L-Serine + Orthophosphate (R00582, EC 3.1.3.3). Catalysed by phosphoserine phosphatase: serB (PF049_08510).

Methionine degradation (module M00035, partly present):
1. L-Methionine <=> S-Adenosyl-L-methionine. Orthophosphate + Diphosphate + S-Adenosyl-L-methionine <=> ATP + L-Methionine + H2O (R00177, EC 2.5.1.6). Catalysed by S-adenosylmethionine synthetase: metK (PF049_01070).
2. S-Adenosyl-L-methionine <=> S-Adenosyl-L-homocysteine. Reaction R04858.
3. S-Adenosyl-L-homocysteine <=> L-Homocysteine. S-Adenosyl-L-homocysteine + H2O <=> Adenosine + L-Homocysteine (R00192, EC 3.13.2.1). Catalysed by adenosylhomocysteinase: ahcY (PF049_08020).
4. L-Serine + L-Homocysteine <=> L-Cystathionine. Reaction R01290.

C4-dicarboxylic acid cycle, NADP - malic enzyme type (module M00172, partly present):
1. Phosphoenolpyruvate <=> Oxaloacetate. Orthophosphate + Oxaloacetate <=> H2O + Phosphoenolpyruvate + CO2 (R00345, EC 4.1.1.31). Catalysed by phosphoenolpyruvate carboxylase: ppc (PF049_11935).
2. Oxaloacetate <=> (S)-Malate. Reaction R00343.
3. (S)-Malate <=> Pyruvate + CO2. Reaction R00216.
4. Pyruvate <=> Phosphoenolpyruvate. ATP + Pyruvate + Orthophosphate <=> AMP + Phosphoenolpyruvate + Diphosphate (R00206, EC 2.7.9.1). Catalysed by pyruvate, orthophosphate dikinase: ppdK (PF049_08855).

Propanoyl-CoA metabolism, propanoyl-CoA => succinyl-CoA (module M00741, partly present):
1. Propanoyl-CoA <=> (S)-Methylmalonyl-CoA. Reaction R01859.
2. (S)-Methylmalonyl-CoA <=> (R)-Methylmalonyl-CoA. (R)-Methylmalonyl-CoA <=> (S)-Methylmalonyl-CoA (R02765, EC 5.1.99.1). Catalysed by methylmalonyl-CoA/ethylmalonyl-CoA epimerase: mce (PF049_07890).
3. (R)-Methylmalonyl-CoA <=> Succinyl-CoA (R00833, EC 5.4.99.2). Catalysed by methylmalonyl-CoA mutase: scpA (PF049_07895).

UDP-Glc biosynthesis, Glc => UDP-Glc (module M00549, partly present):
1. alpha-D-Glucose <=> alpha-D-Glucose 6-phosphate. ATP + alpha-D-Glucose <=> ADP + alpha-D-Glucose 6-phosphate (R01786, EC 2.7.1.2). Catalysed by glucokinase: glk (PF049_11930).
2. alpha-D-Glucose 6-phosphate <=> D-Glucose 1-phosphate. Reaction R00959.
3. D-Glucose 1-phosphate <=> UDP-glucose. UTP + D-Glucose 1-phosphate <=> Diphosphate + UDP-glucose (R00289, EC 2.7.7.9). Catalysed by UTP--glucose-1-phosphate uridylyltransferase: galU (PF049_03065).

Further reactions:
  (25R)-3alpha,7alpha,12alpha-Trihydroxy-5beta-cholestan-26-oyl-CoA <=> (25S)-3alpha,7alpha,12alpha-Trihydroxy-5beta-cholestan-26-oyl-CoA (R08734, EC 5.1.99.4). Catalysed by alpha-methylacyl-CoA racemase: PF049_00455.
  (25R)-3alpha,7alpha-Dihydroxy-5beta-cholestanoyl-CoA <=> (25S)-3alpha,7alpha-Dihydroxy-5beta-cholestanoyl-CoA (R08739, EC 5.1.99.4). Catalysed by alpha-methylacyl-CoA racemase: PF049_00455.
  Acetyl-CoA <=> Malonyl-CoA. ATP + Acetyl-CoA + HCO3- <=> ADP + Orthophosphate + Malonyl-CoA (R00742, EC 6.4.1.2). Catalysed by acetyl-CoA carboxylase, biotin carboxylase subunit: accC (PF049_06730); acetyl-CoA carboxylase carboxyl transferase subunit beta: accD (PF049_10410); acetyl-CoA carboxylase biotin carboxyl carrier protein: accB (PF049_06735).
  3-Oxopropanoate <=> 3-Hydroxypropanoate. 3-Hydroxypropanoate + NADP+ <=> 3-Oxopropanoate + NADPH + H+ (R09289, EC 1.1.1.-). Catalysed by 3-hydroxypropanoate dehydrogenase: PF049_11200.
  Malonyl-CoA + Acyl-carrier protein <=> Malonyl-[acyl-carrier protein]. Malonyl-CoA + Acyl-carrier protein <=> CoA + Malonyl-[acyl-carrier protein] (R01626, EC 2.3.1.39). Catalysed by [acyl-carrier-protein] S-malonyltransferase: fabD (PF049_10155).
  3-Oxo-OPC8-CoA <=> OPC6-CoA. OPC6-CoA + Acetyl-CoA <=> CoA + 3-Oxo-OPC8-CoA (R07891, EC 2.3.1.16). Catalysed by acetyl-CoA acyltransferase: PF049_05325.
  3-Oxo-OPC6-CoA <=> OPC4-CoA. OPC4-CoA + Acetyl-CoA <=> CoA + 3-Oxo-OPC6-CoA (R07895, EC 2.3.1.16). Catalysed by acetyl-CoA acyltransferase: PF049_05325.
  3-Oxo-OPC4-CoA <=> (+)-7-Isojasmonic acid CoA. (+)-7-Isojasmonic acid CoA + Acetyl-CoA <=> CoA + 3-Oxo-OPC4-CoA (R07899, EC 2.3.1.16). Catalysed by acetyl-CoA acyltransferase: PF049_05325.
  Acetoacetyl-CoA <=> (R)-3-Hydroxybutanoyl-CoA. (R)-3-Hydroxybutanoyl-CoA + NADP+ <=> Acetoacetyl-CoA + NADPH + H+ (R01977, EC 1.1.1.36). Catalysed by acetoacetyl-CoA reductase: phbB (PF049_03095).
  (2S)-Ethylmalonyl-CoA <=> (2R)-Ethylmalonyl-CoA (R09979, EC 5.1.99.1). Catalysed by methylmalonyl-CoA/ethylmalonyl-CoA epimerase: mce.
  2-Oxoglutarate <=> L-Glutamate. L-Glutamate + NADP+ + H2O <=> 2-Oxoglutarate + Ammonia + NADPH + H+ (R00248, EC 1.4.1.13). Catalysed by glutamate synthase (NADPH) large chain: gltB (PF049_03170).
  6-(Hydroxymethyl)-7,8-dihydropterin <=> 6-Hydroxymethyl-7,8-dihydropterin diphosphate. ATP + 6-(Hydroxymethyl)-7,8-dihydropterin <=> AMP + 6-Hydroxymethyl-7,8-dihydropterin diphosphate (R03503, EC 2.7.6.3). Catalysed by 2-amino-4-hydroxy-6-hydroxymethyldihydropteridine diphosphokinase: folK (PF049_04030).
  6-(Hydroxymethyl)-7,8-dihydropterin <=> Dihydropteroate. 6-(Hydroxymethyl)-7,8-dihydropterin + 4-Aminobenzoate <=> Dihydropteroate + H2O (R03066, EC 2.5.1.15). Catalysed by dihydropteroate synthase: folP (PF049_06060).
  6-Hydroxymethyl-7,8-dihydropterin diphosphate <=> Dihydropteroate. 6-Hydroxymethyl-7,8-dihydropterin diphosphate + 4-Aminobenzoate <=> Diphosphate + Dihydropteroate (R03067, EC 2.5.1.15). Catalysed by dihydropteroate synthase: folP.
  Uroporphyrinogen III <=> Precorrin 2. 2 S-Adenosyl-L-methionine + Uroporphyrinogen III <=> 2 S-Adenosyl-L-homocysteine + Precorrin 2 (R03194, EC 2.1.1.107). Catalysed by uroporphyrin-III C-methyltransferase: cobA (PF049_05730).
  15-cis-Phytoene <=> all-trans-Phytofluene. 15-cis-Phytoene + Acceptor <=> all-trans-Phytofluene + Reduced acceptor (R09692, EC 1.3.99.28, 1.3.99.29, 1.3.99.31). Catalysed by phytoene desaturase: PF049_12835.
  all-trans-Phytofluene <=> all-trans-zeta-Carotene. all-trans-Phytofluene + Acceptor <=> all-trans-zeta-Carotene + Reduced acceptor (R04787, EC 1.3.99.28, 1.3.99.29, 1.3.99.31). Catalysed by phytoene desaturase: PF049_12835.
  all-trans-zeta-Carotene <=> all-trans-Neurosporene. all-trans-zeta-Carotene + Reduced acceptor + Oxygen <=> all-trans-Neurosporene + 2 H2O + Acceptor (R04798, EC 1.3.99.26, 1.3.99.28, 1.3.99.31). Catalysed by phytoene desaturase: PF049_12835.
  all-trans-Neurosporene <=> Lycopene. all-trans-Neurosporene + Reduced acceptor + Oxygen <=> Lycopene + Acceptor + 2 H2O (R04800, EC 1.3.99.26, 1.3.99.31). Catalysed by phytoene desaturase: PF049_12835.
  Hydrogenobyrinate a,c diamide <=> Cob(II)yrinate a,c diamide. Hydrogenobyrinate a,c diamide + Cobalt ion + ATP + H2O <=> Cob(II)yrinate a,c diamide + Orthophosphate + ADP + H+ (R05227, EC 6.6.1.2). Catalysed by cobaltochelatase CobS: cobS (PF049_06345); cobaltochelatase CobT: cobT (PF049_11395).
  GTP <=> 2,5-Diamino-6-(5-phospho-D-ribosylamino)pyrimidin-4(3H)-one. GTP + 4 H2O <=> Formate + 2,5-Diamino-6-(5-phospho-D-ribosylamino)pyrimidin-4(3H)-one + 2 Orthophosphate (R00425, EC 3.5.4.25). Catalysed by GTP cyclohydrolase II: ribA (PF049_03305); 3,4-dihydroxy 2-butanone 4-phosphate synthase / GTP cyclohydrolase II: ribB (PF049_08745).
  2,5-Diamino-6-(5-phospho-D-ribosylamino)pyrimidin-4(3H)-one <=> 5-Amino-6-(5'-phosphoribosylamino)uracil. 2,5-Diamino-6-(5-phospho-D-ribosylamino)pyrimidin-4(3H)-one + H2O <=> 5-Amino-6-(5'-phosphoribosylamino)uracil + Ammonia (R03459, EC 3.5.4.26). Catalysed by diaminohydroxyphosphoribosylaminopyrimidine deaminase / 5-amino-6-(5-phosphoribosylamino)uracil reductase: ribD (PF049_04470).
  5-Amino-6-(5'-phosphoribosylamino)uracil <=> 5-Amino-6-(5'-phospho-D-ribitylamino)uracil. 5-Amino-6-(5'-phospho-D-ribitylamino)uracil + NADP+ <=> 5-Amino-6-(5'-phosphoribosylamino)uracil + NADPH + H+ (R03458, EC 1.1.1.193). Catalysed by diaminohydroxyphosphoribosylaminopyrimidine deaminase / 5-amino-6-(5-phosphoribosylamino)uracil reductase: ribD.
  D-Ribulose 5-phosphate <=> L-3,4-Dihydroxybutan-2-one 4-phosphate. D-Ribulose 5-phosphate <=> L-3,4-Dihydroxybutan-2-one 4-phosphate + Formate (R07281, EC 4.1.99.12). Catalysed by 3,4-dihydroxy 2-butanone 4-phosphate synthase / GTP cyclohydrolase II: ribB.
  5-Amino-6-(1-D-ribitylamino)uracil + L-3,4-Dihydroxybutan-2-one 4-phosphate <=> 6,7-Dimethyl-8-(D-ribityl)lumazine. 5-Amino-6-(1-D-ribitylamino)uracil + L-3,4-Dihydroxybutan-2-one 4-phosphate <=> 6,7-Dimethyl-8-(D-ribityl)lumazine + 2 H2O + Orthophosphate (R04457, EC 2.5.1.78). Catalysed by 6,7-dimethyl-8-ribityllumazine synthase: ribH (PF049_08740).
  1-Deoxy-D-xylulose 5-phosphate + Iminoglycine + Thiocarboxy-[sulfur-carrier protein] <=> 2-[(2R,5Z)-2-Carboxy-4-methylthiazol-5(2H)-ylidene]ethyl phosphate. 1-Deoxy-D-xylulose 5-phosphate + Iminoglycine + Thiocarboxy-[sulfur-carrier protein] <=> 2-[(2R,5Z)-2-Carboxy-4-methylthiazol-5(2H)-ylidene]ethyl phosphate + Sulfur-carrier protein + 2 H2O (R10247, EC 2.8.1.10). Catalysed by thiazole synthase: thiS (PF049_01740).
  4-Hydroxybenzoate + all-trans-Polyprenyl diphosphate <=> 4-Hydroxy-3-polyprenylbenzoate. all-trans-Polyprenyl diphosphate + 4-Hydroxybenzoate <=> 4-Hydroxy-3-polyprenylbenzoate + Diphosphate (R05000, EC 2.5.1.39). Catalysed by 4-hydroxybenzoate polyprenyltransferase: ubiA (PF049_06625).
  2-Polyprenyl-6-hydroxyphenol <=> 2-Polyprenyl-6-methoxyphenol. 2-Polyprenyl-6-hydroxyphenol + S-Adenosyl-L-methionine <=> 2-Polyprenyl-6-methoxyphenol + S-Adenosyl-L-homocysteine (R08769, EC 2.1.1.222). Catalysed by 2-polyprenyl-6-hydroxyphenyl methylase / 3-demethylubiquinone-9 3-methyltransferase: ubiG (PF049_00840).
  3-Demethylubiquinol <=> Ubiquinol. S-Adenosyl-L-methionine + 3-Demethylubiquinol <=> S-Adenosyl-L-homocysteine + Ubiquinol (R12657, EC 2.1.1.64). Catalysed by 2-polyprenyl-6-hydroxyphenyl methylase / 3-demethylubiquinone-9 3-methyltransferase: ubiG.
  L-Cystathionine <=> L-Homocysteine. L-Cystathionine + H2O <=> L-Homocysteine + Ammonia + Pyruvate (R01286, EC 4.4.1.13). Catalysed by cysteine-S-conjugate beta-lyase: metC (PF049_05740).
  3-Oxoadipyl-CoA <=> Succinyl-CoA. Succinyl-CoA + Acetyl-CoA <=> CoA + 3-Oxoadipyl-CoA (R00829, EC 2.3.1.16). Catalysed by acetyl-CoA acyltransferase: PF049_05325.
  Coproporphyrin III <=> Fe-coproporphyrin III. Fe-coproporphyrin III + 2 H+ <=> Coproporphyrin III + Fe2+ (R11329, EC 4.99.1.9). Catalysed by protoporphyrin/coproporphyrin ferrochelatase: hemH.
  L-Formylkynurenine <=> L-Kynurenine. L-Formylkynurenine + H2O <=> Formate + L-Kynurenine (R01959, EC 3.5.1.9). Catalysed by arylformamidase: kynB (PF049_01215).
  3-Hydroxy-L-kynurenine <=> 3-Hydroxyanthranilate. 3-Hydroxy-L-kynurenine + H2O <=> 3-Hydroxyanthranilate + L-Alanine (R02668, EC 3.7.1.3). Catalysed by kynureninase: kynU (PF049_01210).
  (Z)-But-2-ene-1,2,3-tricarboxylate <=> (2S,3R)-3-Hydroxybutane-1,2,3-tricarboxylate. (2S,3R)-3-Hydroxybutane-1,2,3-tricarboxylate <=> (Z)-But-2-ene-1,2,3-tricarboxylate + H2O (R04425, EC 4.2.1.99). Catalysed by aconitate hydratase A / 2-methylisocitrate dehydratase: acnA.
  3-Methylcrotonyl-CoA <=> 3-Methylglutaconyl-CoA. ATP + 3-Methylcrotonyl-CoA + HCO3- <=> ADP + Orthophosphate + 3-Methylglutaconyl-CoA (R04138, EC 6.4.1.4). Catalysed by 3-methylcrotonyl-CoA carboxylase beta subunit: PF049_03480.
  Glycine <=> 5-Aminolevulinate. Succinyl-CoA + Glycine <=> 5-Aminolevulinate + CoA + CO2 (R00830, EC 2.3.1.37). Catalysed by 5-aminolevulinate synthase: hemA (PF049_07820).
  Indoleglycerol phosphate <=> Indole. Indoleglycerol phosphate <=> Indole + D-Glyceraldehyde 3-phosphate (R02340, EC 4.2.1.20). Catalysed by tryptophan synthase alpha chain: trpA.
  3-Methyl-2-oxobutanoic acid <=> 2-Dehydropantoate. 5,10-Methylenetetrahydrofolate + 3-Methyl-2-oxobutanoic acid + H2O <=> Tetrahydrofolate + 2-Dehydropantoate (R01226, EC 2.1.2.11). Catalysed by 3-methyl-2-oxobutanoate hydroxymethyltransferase: panB (PF049_08365).
  Pantetheine 4'-phosphate <=> Dephospho-CoA. ATP + Pantetheine 4'-phosphate <=> Diphosphate + Dephospho-CoA (R03035, EC 2.7.7.3). Catalysed by pantetheine-phosphate adenylyltransferase: coaD (PF049_08555).
  2-Dehydro-3-deoxy-D-arabino-heptonate 7-phosphate <=> 3-Dehydroquinate. 2-Dehydro-3-deoxy-D-arabino-heptonate 7-phosphate <=> 3-Dehydroquinate + Orthophosphate (R03083, EC 4.2.3.4). Catalysed by 3-dehydroquinate synthase: aroB (PF049_07935).
  Shikimate 3-phosphate <=> 5-O-(1-Carboxyvinyl)-3-phosphoshikimate. Phosphoenolpyruvate + Shikimate 3-phosphate <=> Orthophosphate + 5-O-(1-Carboxyvinyl)-3-phosphoshikimate (R03460, EC 2.5.1.19). Catalysed by 3-phosphoshikimate 1-carboxyvinyltransferase: aroA (PF049_10295).
  5-O-(1-Carboxyvinyl)-3-phosphoshikimate <=> Chorismate. 5-O-(1-Carboxyvinyl)-3-phosphoshikimate <=> Chorismate + Orthophosphate (R01714, EC 4.2.3.5). Catalysed by chorismate synthase: aroC (PF049_13480).
  Acetate <=> Acetyl-CoA. ATP + Acetate + CoA <=> AMP + Diphosphate + Acetyl-CoA (R00235, EC 6.2.1.1). Catalysed by acetyl-CoA synthetase: acs (PF049_12265).
  10-Formyltetrahydrofolate <=> 5,10-Methenyltetrahydrofolate. 5,10-Methenyltetrahydrofolate + H2O <=> 10-Formyltetrahydrofolate + H+ (R01655, EC 3.5.4.9). Catalysed by methylenetetrahydrofolate dehydrogenase (NADP+) / methenyltetrahydrofolate cyclohydrolase: folD (PF049_03675).
  5,10-Methenyltetrahydrofolate <=> 5,10-Methylenetetrahydrofolate. 5,10-Methylenetetrahydrofolate + NADP+ <=> 5,10-Methenyltetrahydrofolate + NADPH (R01220, EC 1.5.1.5). Catalysed by methylenetetrahydrofolate dehydrogenase (NADP+) / methenyltetrahydrofolate cyclohydrolase: folD.
  5,10-Methylenetetrahydrofolate <=> 5-Methyltetrahydrofolate. 5-Methyltetrahydrofolate + NAD+ <=> 5,10-Methylenetetrahydrofolate + NADH + H+ (R07168, EC 1.5.1.54). Catalysed by methylenetetrahydrofolate reductase (NADH): metF (PF049_13000).
  O-Phospho-4-hydroxy-L-threonine <=> 2-Amino-3-oxo-4-phosphonooxybutyrate. O-Phospho-4-hydroxy-L-threonine + NAD+ <=> 2-Amino-3-oxo-4-phosphonooxybutyrate + NADH + H+ (R05681, EC 1.1.1.262). Catalysed by 4-hydroxythreonine-4-phosphate dehydrogenase: pdxA (PF049_11570).
  2-Amino-3-oxo-4-phosphonooxybutyrate <=> 3-Amino-2-oxopropyl phosphate. 2-Amino-3-oxo-4-phosphonooxybutyrate <=> 3-Amino-2-oxopropyl phosphate + CO2 (R07406, EC 1.1.1.262). Catalysed by 4-hydroxythreonine-4-phosphate dehydrogenase: pdxA.
  IMP <=> Inosine. IMP + H2O <=> Inosine + Orthophosphate (R01126, EC 3.1.3.5). Catalysed by 5'/3'-nucleotidase: surE (PF049_04885).
  AMP <=> Adenosine. AMP + H2O <=> Adenosine + Orthophosphate (R00183, EC 3.1.3.5). Catalysed by 5'/3'-nucleotidase: surE.
  (2R)-3-Sulfolactate <=> 3-Sulfopyruvate. (2R)-3-Sulfolactate + NAD+ <=> 3-Sulfopyruvate + NADH + H+ (R07136, EC 1.1.1.37). Catalysed by malate dehydrogenase: mdh.
  D-Glucuronate <=> D-Fructuronate (R01482, EC 5.3.1.12). Catalysed by glucuronate isomerase: uxaC (PF049_02785).
  L-Tyrosine <=> 3-(4-Hydroxyphenyl)pyruvate. L-Tyrosine + 2-Oxoglutarate <=> 3-(4-Hydroxyphenyl)pyruvate + L-Glutamate (R00734, EC 2.6.1.9). Catalysed by histidinol-phosphate aminotransferase: hisC.
  4-Maleylacetoacetate <=> 4-Fumarylacetoacetate (R03181, EC 5.2.1.2). Catalysed by maleylacetoacetate isomerase: maiA (PF049_11855).
  (R)-Pantoate + beta-Alanine <=> Pantothenate. ATP + (R)-Pantoate + beta-Alanine <=> AMP + Diphosphate + Pantothenate (R02473, EC 6.3.2.1). Catalysed by pantoate--beta-alanine ligase: panC (PF049_01590).
  Dephospho-CoA <=> CoA. ATP + Dephospho-CoA <=> ADP + CoA (R00130, EC 2.7.1.24). Catalysed by dephospho-CoA kinase: coaE (PF049_01885).
  Reduced FMN <=> FMN. Reduced FMN + NAD+ <=> FMN + NADH + H+ (R05705, EC 1.5.1.36). Catalysed by 4-hydroxyphenylacetate 3-hydroxylase, reductase component: PF049_00520.
  D-Galacturonate <=> D-Tagaturonate (R01983, EC 5.3.1.12). Catalysed by glucuronate isomerase: uxaC.
  N-Succinyl-L-glutamate 5-semialdehyde <=> N-Succinyl-L-glutamate. N-Succinyl-L-glutamate 5-semialdehyde + NAD+ + H2O <=> N-Succinyl-L-glutamate + NADH + H+ (R05049, EC 1.2.1.71). Catalysed by succinylglutamic semialdehyde dehydrogenase: astD (PF049_06560).
  GTP <=> (8S)-3',8-Cyclo-7,8-dihydroguanosine 5'-triphosphate. GTP + S-Adenosyl-L-methionine + Reduced acceptor <=> (8S)-3',8-Cyclo-7,8-dihydroguanosine 5'-triphosphate + 5'-Deoxyadenosine + L-Methionine + Acceptor (R09394, EC 4.1.99.22). Catalysed by GTP 3',8-cyclase: moaA (PF049_06480).
  (8S)-3',8-Cyclo-7,8-dihydroguanosine 5'-triphosphate <=> Precursor Z. (8S)-3',8-Cyclo-7,8-dihydroguanosine 5'-triphosphate + H2O <=> Precursor Z + Diphosphate (R11372, EC 4.6.1.17). Catalysed by cyclic pyranopterin monophosphate synthase: moaC (PF049_09445).
  Molybdopterin <=> Adenylated molybdopterin. ATP + Molybdopterin <=> Diphosphate + Adenylated molybdopterin (R09726, EC 2.7.7.75). Catalysed by molybdopterin adenylyltransferase: moaB (PF049_09820).
  8-Amino-7-(carboxyamino)nonanoate <=> Dethiobiotin. 8-Amino-7-(carboxyamino)nonanoate + ATP <=> Dethiobiotin + ADP + Orthophosphate (R12934, EC 6.3.3.3). Catalysed by dethiobiotin synthetase: bioD.
  L-Histidine <=> Hercynine. L-Histidine + 3 S-Adenosyl-L-methionine + H+ <=> Hercynine + 3 S-Adenosyl-L-homocysteine (R01169, EC 2.1.1.44). Catalysed by L-histidine Nalpha-methyltransferase: egtD (PF049_11175).
  L-Glutamate <=> L-Glutamyl 5-phosphate. ATP + L-Glutamate <=> ADP + L-Glutamyl 5-phosphate (R00239, EC 2.7.2.11). Catalysed by glutamate 5-kinase: proB (PF049_05700), proB (PF049_10070).
  Sulfate <=> Adenylyl sulfate. ATP + Sulfate <=> Diphosphate + Adenylyl sulfate (R00529, EC 2.7.7.4). Catalysed by bifunctional enzyme CysN/CysC: cysN (PF049_04635); sulfate adenylyltransferase subunit 2: cysD (PF049_04640).
  Adenylyl sulfate <=> 3'-Phosphoadenylyl sulfate. ATP + Adenylyl sulfate <=> ADP + 3'-Phosphoadenylyl sulfate (R00509, EC 2.7.1.25). Catalysed by bifunctional enzyme CysN/CysC: cysN.
  UDP-alpha-D-galactose <=> UDP-glucose. UDP-glucose <=> UDP-alpha-D-galactose (R00291, EC 5.1.3.2). Catalysed by UDP-glucose 4-epimerase: galE (PF049_00315).
  GMP <=> Guanosine. GMP + H2O <=> Guanosine + Orthophosphate (R01227, EC 3.1.3.5). Catalysed by 5'/3'-nucleotidase: surE.
  4-Amino-5-hydroxymethyl-2-methylpyrimidine <=> 4-Amino-2-methyl-5-(phosphooxymethyl)pyrimidine. ATP + 4-Amino-5-hydroxymethyl-2-methylpyrimidine <=> ADP + 4-Amino-2-methyl-5-(phosphooxymethyl)pyrimidine (R03471, EC 2.7.1.49). Catalysed by hydroxymethylpyrimidine/phosphomethylpyrimidine kinase: thiD.
  delta-Carotene <=> alpha-Carotene (R06962, EC 5.5.1.19). Catalysed by lycopene beta-cyclase: crtY.
  3-(Methylthio)propanoyl-CoA <=> 3-(Methylthio)acryloyl-CoA. 3-(Methylthio)propanoyl-CoA + Acceptor <=> 3-(Methylthio)acryloyl-CoA + Reduced acceptor (R11130, EC 1.3.99.41). Catalysed by 3-(methylsulfanyl)propanoyl-CoA dehydrogenase: PF049_08880.
  Phenylpyruvate <=> L-Phenylalanine. L-Phenylalanine + 2-Oxoglutarate <=> Phenylpyruvate + L-Glutamate (R00694, EC 2.6.1.9). Catalysed by histidinol-phosphate aminotransferase: hisC.
  Isocitrate <=> Citrate. Citrate <=> Isocitrate (R01324, EC 4.2.1.3). Catalysed by aconitate hydratase A / 2-methylisocitrate dehydratase: acnA.
  6-Dehydro-D-glucose <=> D-Glucose. D-Glucose + NADP+ <=> 6-Dehydro-D-glucose + NADPH + H+ (R12997, EC 1.1.1.432). Catalysed by 6-dehydroglucose reductase: PF049_12855.
  O-Acetyl-L-serine + Hydrogen sulfide <=> L-Cysteine. O-Acetyl-L-serine + Hydrogen sulfide <=> L-Cysteine + Acetate (R00897, EC 2.5.1.47). Catalysed by cysteine synthase: PF049_05575.
  gamma-L-Glutamyl-L-cysteine <=> Glutathione. ATP + gamma-L-Glutamyl-L-cysteine + Glycine <=> ADP + Orthophosphate + Glutathione (R00497, EC 6.3.2.3). Catalysed by glutathione synthase: gshB (PF049_08965).
  UDP-glucuronate <=> UDP-D-galacturonate (R01385, EC 5.1.3.6). Catalysed by UDP-glucuronate 4-epimerase: PF049_02180.
  UDP-N-acetyl-alpha-D-glucosamine <=> UDP-N-acetyl-D-mannosamine (R00420, EC 5.1.3.14). Catalysed by UDP-N-acetylglucosamine 2-epimerase (non-hydrolysing): wecB (PF049_02170).
  Ubiquinone + NADH + H+ => Ubiquinol + NAD+. Ubiquinone + NADH + H+ + 4 H+ <=> Ubiquinol + NAD+ + 4 H+ (R11945, EC 7.1.1.2). Catalysed by NADH-quinone oxidoreductase subunit A: ndhC (PF049_09595); NADH-quinone oxidoreductase subunit F: nuoF (PF049_09560); NADH-quinone oxidoreductase subunit G: nuoG (PF049_09555); NADH-quinone oxidoreductase subunit H: nuoH (PF049_09550); NADH-quinone oxidoreductase subunit I: nuoI (PF049_09545); NADH-quinone oxidoreductase subunit K: nuoK (PF049_09535); NADH-quinone oxidoreductase subunit L: nuoL (PF049_09530); NADH-quinone oxidoreductase subunit N: nuoN (PF049_09520).
  2-Oxoadipate <=> Glutaryl-CoA. 2-Oxoadipate + CoA + NAD+ <=> Glutaryl-CoA + CO2 + NADH + H+ (R01933, EC 1.2.1.-). Catalysed by dihydrolipoyl dehydrogenase: lpdA; 2-oxoglutarate dehydrogenase E2 component (dihydrolipoamide succinyltransferase): odhB.
  Malonyl-[acyl-carrier protein] + Hexadecanoyl-[acp] <=> 3-Oxostearoyl-[acp]. Hexadecanoyl-[acp] + Malonyl-[acyl-carrier protein] <=> 3-Oxostearoyl-[acp] + Acyl-carrier protein + CO2 (R07762, EC 2.3.1.179). Catalysed by 3-oxoacyl-[acyl-carrier-protein] synthase II: fabF.
  (3R)-3-Hydroxyoctadecanoyl-[acyl-carrier protein] <=> (2E)-Octadecenoyl-[acp]. (3R)-3-Hydroxyoctadecanoyl-[acyl-carrier protein] <=> (2E)-Octadecenoyl-[acp] + H2O (R07764, EC 2.3.1.-, 4.2.1.-). Catalysed by 3-hydroxyacyl-[acyl-carrier-protein] dehydratase: fabZ.
  (2E)-Octadecenoyl-[acp] <=> Octadecanoyl-[acyl-carrier protein]. (2E)-Octadecenoyl-[acp] + NADH + H+ <=> Octadecanoyl-[acyl-carrier protein] + NAD+ (R07765, EC 1.3.1.9). Catalysed by enoyl-[acyl-carrier protein] reductase I: fabI.
  CoA <=> Acyl-carrier protein. CoA + Apo-[acyl-carrier protein] <=> Adenosine 3',5'-bisphosphate + Acyl-carrier protein (R01625, EC 2.7.8.7). Catalysed by holo-[acyl-carrier protein] synthase: acpS (PF049_06405).
  Pantetheine 4'-phosphate <=> Dephospho-CoA. Dephospho-CoA + H2O <=> Pantetheine 4'-phosphate + AMP (R03036, EC 3.6.1.9). Catalysed by nucleoside triphosphate diphosphatase: mazG (PF049_09210).
